Butirosin and neomycin biosynthesis in Thermofilum pendens (strain Hrk 5)
Subsystem of Path2Models BMID000000141840, a genome-scale metabolic model of Thermofilum pendens (strain Hrk 5). It holds 1 reaction and 1 gene.
The model assigns no subsystems; reactions are grouped by the KEGG pathway of their KEGG reaction, so a group may be only a fragment of its pathway. Arrows are two-way because the pipeline did not curate directions.

- H(+) + beta-D-glucose 6-phosphate(2-) + ADP ⇌ ATP + D-glucopyranose in the intracellular. ATP:D-glucose 6-phosphotransferase (EC 2.7.1.1, 2.7.1.2), encoded by TPEN_RS04640 [Tpen_0901].